Heme synthesis in Acinetobacter baumannii AB 1536 8
Subsystem of AGORA2 Acinetobacter baumannii AB 1536 8, a genome-scale metabolic model of Acinetobacter baumannii AB 1536 8, version 2.01. It holds 9 reactions and 8 genes.

- Fe2+ + Protoporphyrin -> 2 H+ + Protoheme in the cytosol. Ferrochelatase, Cytosol, encoded by B740_RS0100435.
- Farnesyl diphosphate + H2O + Protoheme -> Heme O + Diphosphate in the cytosol. Heme O synthase (EC 2.5.1.-), encoded by B740_RS0108295.
- L-Glutamate 1-semialdehyde <-> 5-Amino-4-oxopentanoate in the cytosol. glutamate-1-semialdehyde aminotransferase (EC 5.4.3.8), encoded by B740_RS0115285.
- 2 5-Amino-4-oxopentanoate -> 2 H2O + H+ + Porphobilinogen in the cytosol. Porphobilinogen Synthase (EC 4.2.1.24), encoded by B740_RS0110465.
- H2O + 4 Porphobilinogen -> Hydroxymethylbilane + 4 Ammonium in the cytosol. Hydroxymethylbilane Synthase (EC 2.5.1.61, 4.3.1.8), encoded by B740_RS0117075.
- Hydroxymethylbilane -> H2O + Uroporphyrinogen III in the cytosol. Uroporphyrinogen-Iii Synthase (EC 4.2.1.75), encoded by B740_RS0117080.
- 4 H+ + Uroporphyrinogen III -> 4 CO2 + Coproporphyrinogen III in the cytosol. Uroporphyrinogen Decarboxylase (Uroporphyrinogen Iii) (EC 4.1.1.37), encoded by B740_RS0110060.
- Coproporphyrinogen III + 2 H+ + O2 -> 2 CO2 + 2 H2O + Protoporphyrinogen IX in the cytosol. Coproporphyrinogen Oxidase (O2 Required) (EC 1.3.3.3), encoded by B740_RS0104255.
- UroporphyrinogenI + 4 H+ -> 4 CO2 + Coproporphyrinogen I in the cytosol. uroporphyrinogen decarboxylase (uroporphyrinogen I) (EC 4.1.1.37), encoded by B740_RS0110060.